AGORA2 Escherichia coli Envira 8 11: Glycine, serine, alanine, and threonine metabolism
Organism: Escherichia coli Envira 8 11
22 reactions and 38 genes.

- ammonioacetone + H2O + O2 → Hydrogen peroxide + methylglyoxal + Ammonium in the cytosol. Aminoacetone:Oxygen Oxidoreductase (Deaminating) (Flavin-Containing) (EC 1.4.3.21, 1.4.3.4, 1.4.3.6), encoded by ECENVIRA811_RS10305.
- L-aspartate + ATP → 4-Phospho-L-aspartate + ADP in the cytosol. aspartate kinase, irreversible, encoded by 1115997.3.480.peg or 1115997.3.5115.peg or 1115997.3.5195.peg.
- L-Aspartate 4-semialdehyde + NADP+ + phosphate ⇌ 4-Phospho-L-aspartate + H+ + NADPH in the cytosol. aspartate-semialdehyde dehydrogenase (EC 1.2.1.11), encoded by 1115997.3.3133_2.peg or 1115997.3.4543_2.peg.
- Choline + NAD+ → betaine aldehyde + H+ + NADH in the cytosol. choline dehydrogenase (EC 1.1.1.-, 1.1.1.1), encoded by ECENVIRA811_RS04065 or (ECENVIRA811_RS04160 or ECENVIRA811_RS09610 or WP_001355796.1 or ECENVIRA811_RS23325 or ECENVIRA811_RS10795 or WP_000737335.1 or ECENVIRA811_RS27125).
- betaine aldehyde + H2O + NAD+ → glycine betaine + 2 H+ + NADH in the cytosol. betaine-aldehyde dehydrogenase (EC 1.2.1.8), encoded by ECENVIRA811_RS04070.
- betaine aldehyde + H2O + NADP+ → glycine betaine + 2 H+ + NADPH in the cytosol. betaine-aldehyde dehydrogenase (EC 1.2.1.8), encoded by ECENVIRA811_RS04070.
- L-homoserine + NAD+ ⇌ L-Aspartate 4-semialdehyde + H+ + NADH in the cytosol. homoserine dehydrogenase (NADH) (EC 1.1.1.3), encoded by 1115997.3.480_1.peg or 1115997.3.5115_1.peg.
- L-homoserine + NADP+ ⇌ L-Aspartate 4-semialdehyde + H+ + NADPH in the cytosol. homoserine dehydrogenase (NADPH) (EC 1.1.1.3), encoded by 1115997.3.480.peg or 1115997.3.5115.peg.
- ATP + L-homoserine → ADP + H+ + O-phosphonato-L-homoserine(2-) in the cytosol. homoserine kinase (EC 2.7.1.39), encoded by 1115997.3.481_6.peg.
- H2O + O-phosphonato-L-homoserine(2-) → phosphate + L-threonine in the cytosol. Threonine Synthase (EC 4.2.3.1), encoded by 1115997.3.482.peg.
- L-threonine → Acetaldehyde + Glycine in the cytosol. Threonine aldolase, encoded by 1115997.3.1464.peg or 1115997.3.1465.peg.
- Glycine + H+ + Lipoylprotein → S-Aminomethyldihydrolipoylprotein + CO2 in the cytosol. glycine-cleavage complex (EC 1.4.4.2), encoded by ECENVIRA811_RS19065.
- S-Aminomethyldihydrolipoylprotein + 5,6,7,8-Tetrahydrofolate → Dihydrolipolprotein + 5,10-Methylenetetrahydrofolate + Ammonium in the cytosol. glycine cleavage complex (EC 2.1.2.10), encoded by (ECENVIRA811_RS19075 and ECENVIRA811_RS19070) or (ECENVIRA811_RS16560 or WP_001028614.1).
- Dihydrolipolprotein + NAD+ → H+ + Lipoylprotein + NADH in the cytosol. glycine-cleavage complex (EC 1.8.1.4), encoded by ECENVIRA811_RS02850 or (ECENVIRA811_RS19065 and ECENVIRA811_RS19070) or (ECENVIRA811_RS19070 and unknown genes.
- L-serine + 5,6,7,8-Tetrahydrofolate ⇌ Glycine + H2O + 5,10-Methylenetetrahydrofolate in the cytosol. Glycine Hydroxymethyltransferase, Reversible (EC 2.1.2.1), encoded by 1115997.3.3400.peg.
- Acetyl-CoA + Glycine ⇌ L-2-amino-3-oxobutanoic acid + CoA in the cytosol. glycine C-acetyltransferase (EC 2.3.1.29), encoded by 1115997.3.4096_5.peg or 1115997.3.4749_4.peg.
- NAD+ + L-threonine → L-2-amino-3-oxobutanoic acid + H+ + NADH in the cytosol. L-threonine dehydrogenase (EC 1.1.1.103), encoded by 1115997.3.4748.peg.
- L-threonine → 2-Oxobutanoate + Ammonium in the cytosol. L-Threonine Deaminase (EC 4.3.1.19), encoded by 1115997.3.4239_2.peg or 1115997.3.4937_3.peg.
- H2O + H+ + O-Carbamoyl-L-serine ⇌ CO2 + 2 Ammonium + Pyruvate in the cytosol. O-carbamoyl-L-serine ammonia-lyase (decarboxylating; pyruvate-forming), encoded by WP_000626410.1.
- 3-phosphonatooxypyruvate(3-) + L-glutamate → 2-Oxoglutarate + O-Phospho-L-serine in the cytosol. Phosphoserine Transaminase (EC 2.6.1.52), encoded by 1115997.3.1506_2.peg.
- H2O + O-Phospho-L-serine → phosphate + L-serine in the cytosol. Phosphoserine Phosphatase (L-Serine) (EC 3.1.3.3), encoded by 1115997.3.462_4.peg.
- D-serine → Ammonium + Pyruvate in the cytosol. d_Serine deaminase (EC 4.3.1.18), encoded by WP_000426424.1 or ECENVIRA811_RS15910.

Genes: ECENVIRA811_RS10305, 1115997.3.3133_2.peg, 1115997.3.4543_2.peg, 1115997.3.480.peg, 1115997.3.5115.peg, 1115997.3.5195.peg, ECENVIRA811_RS04070, ECENVIRA811_RS04065, ECENVIRA811_RS04160, ECENVIRA811_RS09610, WP_001355796.1, ECENVIRA811_RS23325, ECENVIRA811_RS10795, WP_000737335.1, ECENVIRA811_RS27125, ECENVIRA811_RS19065, ECENVIRA811_RS19075, ECENVIRA811_RS19070, ECENVIRA811_RS16560, WP_001028614.1, ECENVIRA811_RS02850, 1115997.3.3400.peg, 1115997.3.4096_5.peg, 1115997.3.4749_4.peg, 1115997.3.480_1.peg, 1115997.3.5115_1.peg, 1115997.3.481_6.peg, WP_000626410.1, 1115997.3.1506_2.peg, 1115997.3.462_4.peg, WP_000426424.1, ECENVIRA811_RS15910, 1115997.3.1464.peg, 1115997.3.1465.peg, 1115997.3.4748.peg, 1115997.3.4239_2.peg, 1115997.3.4937_3.peg, 1115997.3.482.peg